# beta-Lactam resistance - Haemophilus influenzae 723
KEGG pathway hix01501
Organism: Haemophilus influenzae 723 (Prokaryotes > Bacteria > other Gammaproteobacteria > Haemophilus)
Derived from the reference map by orthology, which does not show that the pathway is active here.
Class: Human Diseases > Drug resistance: antimicrobial

Interactions and regulation (reference wiring, genes placed by orthology)
- beta-Lactam antibiotics inhibits mrcA, pbpA, ftsI and the complex of bepE + ttgA.
- beta-Lactam antibiotics indirectly activates ampG and oppA_1 group (oppA_1, oppB, oppC, gsiA_5, gsiA_6).
- oppA_1 group indirectly activates nagZ.
- ampG indirectly activates nagZ.
- NTHI723_00722 [acrR] represses expression of ttgA and bepE.

Genes
- ampG (NTHI723_01336): beta-lactamase permease protein [K08218]
- nagZ (NTHI723_00653): Beta-hexosaminidase [K01207; EC 3.2.1.52]
- oppA_1 (NTHI723_00518): Periplasmic oligopeptide-binding protein precursor [K15580]
- oppB (NTHI723_00519): Oligopeptide transport system permease protein oppB [K15581]
- oppC (NTHI723_00520): Oligopeptide transport system permease protein oppC [K15582]
- gsiA_5 (NTHI723_00521): Glutathione import ATP-binding protein GsiA [K15583]
- gsiA_6 (NTHI723_00522): Glutathione import ATP-binding protein GsiA [K10823]
- NTHI723_00722: putative HTH-type transcriptional regulator [K18136]
- ttgA (NTHI723_00721): putative efflux pump periplasmic linker ttgA precursor [K03585]
- bepE (NTHI723_00720): Efflux pump membrane transporter BepE [K18138]
- mrcA (NTHI723_01249): Penicillin-binding protein A [K05366; EC 2.4.99.28, 3.4.16.4]
- pbpA (NTHI723_01685): Penicillin-binding protein A [K05515; EC 3.4.16.4]
- ftsI (NTHI723_00512): Peptidoglycan synthase FtsI precursor [K03587; EC 3.4.16.4]
